2'-deoxy-alpha-D-ribose 1-phosphate degradation in an organism or community that the file does not name
Subsystem of filtered-Reactions.tbl (DriesClose/Validation-PaRMMoSaHN), a genome-scale metabolic model of an organism or community that the file does not name. It holds 4 reactions and 4 genes.

reaction | equation | compartment | EC | gene rule | PMID
rxn00778_c0: D-Ribose 1,5-phosphomutase | Ribose 1-phosphate ⇌ ribose-5-phosphate | cytosol | 5.4.2.7, 2.7.5.6 | NOEMGP_05600 or NOEMGP_11010 | -
rxn01986_c0: 2-Deoxy-D-ribose 1-phosphate 1,5-phosphomutase | deoxyribose-1-phosphate ⇌ deoxyribose-5-phosphate | cytosol | 5.4.2.7, 2.7.5.6 | NOEMGP_05600 | -
rxn00784_c0: 2-deoxy-D-ribose-5-phosphate acetaldehyde-lyase (D-glyceraldehyde-3-phosphate-forming) | deoxyribose-5-phosphate ⇌ Acetaldehyde + Glyceraldehyde3-phosphate | cytosol | 4.1.2.4 | NOEMGP_01000 or NOEMGP_05595 | -
rxn15115_c0: D-Ribose 1,5-phosphomutase | Ribose 1-phosphate ⇌ alpha-D-Ribose 5-phosphate | cytosol | 5.4.2.7, 2.7.5.6 | NOEMGP_05600 or NOEMGP_11010 | -

Genes: NOEMGP_05600, NOEMGP_11010, NOEMGP_01000, NOEMGP_05595